beta-Alanine metabolism in Rivularia sp. PCC 7116
Subsystem of Path2Models BMID000000142646, a genome-scale metabolic model of Rivularia sp. PCC 7116. It holds 5 reactions and 5 genes.
The model assigns no subsystems; reactions are grouped by the KEGG pathway of their KEGG reaction, so a group may be only a fragment of its pathway. Arrows are two-way because the pipeline did not curate directions.

1. S-adenosylmethioninamine:spermidine 3-aminopropyltransferase, EC 2.5.1.16, 2.5.1.22
   H(+) + 5'-S-methyl-5'-thioadenosine + spermine(4+) <=> spermidine(3+) + S-adenosylmethioninaminium  (intracellular)
   Genes: Riv7116_2859 or Riv7116_5562

2. (R)-Pantoate:beta-alanine ligase (AMP-forming), EC 6.3.2.1
   H(+) + diphosphate(3-) + AMP + (R)-pantothenate <=> beta-alanine zwitterion + ATP + (R)-pantoate  (intracellular)
   Genes: Riv7116_2712

3. L-aspartate 1-carboxy-lyase (beta-alanine-forming), EC 4.1.1.11, 4.1.1.15
   H(+) + L-aspartate(1-) <=> CO(2) + beta-alanine zwitterion  (intracellular)
   Genes: Riv7116_1110

4. 3-Oxopropanoate:NAD+ oxidoreductase (decarboxylating, CoA-acetylating), EC 1.2.1.-, 1.2.1.18, 1.2.1.27
   CoA + 3-oxopropanoate + NAD(+) <=> NADH(2-) + CO(2) + acetyl-CoA(4-)  (intracellular)
   Genes: Riv7116_5283

5. 3-Oxopropanoate:NADP+ oxidoreductase (decarboxylating, CoA-acetylating), EC 1.2.1.-, 1.2.1.18
   CO(2) + acetyl-CoA(4-) + NADPH <=> CoA + 3-oxopropanoate + NADP(+)  (intracellular)
   Genes: Riv7116_5283

Genes: Riv7116_2859, Riv7116_5562, Riv7116_5283, Riv7116_2712, Riv7116_1110